One subsystem of Enterobacter-Hormaechei (paromita98/RECONSTRUCTION-OF-GENOME-SCALE-METABOLIC-MODEL), a genome-scale metabolic model of Enterobacter hormaechei: 12 reactions and 3 genes.

reaction | equation | compartment | EC | gene rule | PMID
rxn03391 | S-Adenosyl-L-methionine + 2-Hexaprenyl-6-methoxy-1,4-benzoquinone -> H+ + S-Adenosyl-homocysteine + 2-Hexaprenyl-3-methyl-6-methoxy-1,4-benzoquinone | cytosol | 2.1.1.201 | NZ_CP035385_1_210715_211467 | -
S-adenosyl-L-methionine:3-(all-trans-octaprenyl)benzene-1,2-diol 2-O-methyltransferase | S-Adenosyl-L-methionine + 2-Octaprenyl-6-hydroxyphenol <-> H+ + S-Adenosyl-homocysteine + 2-Octaprenyl-6-methoxyphenol | cytosol | 2.1.1.222 | NZ_CP035385_1_3244493_3245200 | -
S-adenosyl-L-methionine:2-nonaprenyl-3-methyl-5-hydroxy-6-methoxy-1,4-benzoquinone 3-O-methyltransferase | S-Adenosyl-L-methionine + 3-Demethylubiquinone-9 <-> S-Adenosyl-homocysteine + Ubiquinone-9 | cytosol | 2.1.1.64 | NZ_CP035385_1_3244493_3245200 | -
5-demethylubiquinone-8 methyltransferase | S-Adenosyl-L-methionine + 2-Octaprenyl-3-methyl-5-hydroxy-6-methoxy-1,4-benzoquinol <-> H+ + S-Adenosyl-homocysteine + Ubiquinol-8 | cytosol | 2.1.1.64 | NZ_CP035385_1_3244493_3245200 | -
3-demethylubiquinone-9 3-o-methyltransferase | S-Adenosyl-L-methionine + 2-Octaprenyl-3-methyl-5-hydroxy-6-methoxy-1,4-benzoquinone <-> H+ + S-Adenosyl-homocysteine + Ubiquinone-8 | cytosol | 2.1.1.64 | NZ_CP035385_1_3244493_3245200 | -
S-adenosyl-L-methionine:3-polyprenylcatechol 1-O-methyltransferase | S-Adenosyl-L-methionine + 3-Polyprenylcatechol <-> H+ + S-Adenosyl-homocysteine + 2-Polyprenyl-6-methoxyphenol | cytosol | 2.1.1.222 | NZ_CP035385_1_3244493_3245200 | -
R08781 | S-Adenosyl-L-methionine + 2-Polyprenyl-3-methyl-5-hydroxy-6-methoxy-1,4-benzoquinone <-> H+ + S-Adenosyl-homocysteine + Q | cytosol | 2.1.1.64 | NZ_CP035385_1_3244493_3245200 | -
rxn03397_c0 | S-Adenosyl-L-methionine + 2-Octaprenyl-6-methoxy-1,4-benzoquinone -> H+ + S-Adenosyl-homocysteine + 2-Octaprenyl-3-methyl-6-methoxy-1,4-benzoquinone | cytosol | 2.1.1.201 | NZ_CP035385_1_210715_211467 | -
rxn03894 | 4-Hydroxybenzoate + all-trans-Hexaprenyl diphosphate -> PPi + H+ + 3-Hexaprenyl-4-hydroxybenzoate | cytosol | 2.5.1.39 | NZ_CP035385_1_312536_313396 | -
solanesyl-diphosphate:4-hydroxybenzoate nonaprenyltransferase | 4-Hydroxybenzoate + Solanesyl diphosphate -> PPi + H+ + Nonaprenyl-4-hydroxybenzoate | cytosol | 2.5.1.39 | NZ_CP035385_1_312536_313396 | -
2-Octaprenyl-6-methoxy-benzoquinol methylase | S-Adenosyl-L-methionine + 2-Octaprenyl-6-methoxy-1,4-benzoquinol -> H+ + S-Adenosyl-homocysteine + 2-Octaprenyl3-methyl-6-methoxy- 1,4-benzoquinol | cytosol | 2.1.1.201 | NZ_CP035385_1_210715_211467 | -
R08774 | S-Adenosyl-L-methionine + 2-Polyprenyl-6-methoxy-1,4-benzoquinone -> H+ + S-Adenosyl-homocysteine + 2-Polyprenyl-3-methyl-6-methoxy-1,4-benzoquinone | cytosol | 2.1.1.201 | NZ_CP035385_1_210715_211467 | -

Subsystem: ubiquinol-10 biosynthesis (prokaryotic)